Methane metabolism in Syntrophothermus lipocalidus (strain DSM 12680 / TGB-C1)
Subsystem of Path2Models BMID000000141397, a genome-scale metabolic model of Syntrophothermus lipocalidus (strain DSM 12680 / TGB-C1). It holds 24 reactions and 49 genes.
The model assigns no subsystems; reactions are grouped by the KEGG pathway of their KEGG reaction, so a group may be only a fragment of its pathway. Arrows are two-way because the pipeline did not curate directions.

1. D-fructose-1,6-bisphosphate D-glyceraldehyde-3-phosphate-lyase (glycerone-phosphate-forming) (MNXR2184_i), EC 4.1.2.13
   D-fructofuranose 1,6-bisphosphate(4-) <-> D-glyceraldehyde 3-phosphate + glycerone phosphate  (intracellular)
   Genes: Slip_2310 or MetaCyc_GHUR_801_MONOMER

2. ATP:D-fructose-6-phosphate 1-phosphotransferase (MNXR39694_i), EC 2.7.1.11
   H(+) + D-fructofuranose 1,6-bisphosphate(4-) + ADP <-> ATP + beta-D-fructofuranose 6-phosphate(2-)  (intracellular)
   Genes: Slip_1114 or Slip_1702 or Slip_2308 or MetaCyc_GHUR_1134_MONOMER or MetaCyc_GHUR_1741_MONOMER

3. D-Fructose-1,6-bisphosphate 1-phosphohydrolase (MNXR39683_i), EC 3.1.3.11
   H2O + D-fructofuranose 1,6-bisphosphate(4-) <-> beta-D-fructofuranose 6-phosphate(2-) + phosphate  (intracellular)
   Genes: Slip_2308 or Slip_1114 or Slip_1702 or MetaCyc_GHUR_2361_MONOMER

4. acetyl-CoA:phosphate acetyltransferase (MNXR4502_i), EC 2.3.1.8
   CoA + acetyl phosphate(2-) <-> acetyl-CoA(4-) + phosphate  (intracellular)
   Genes: Slip_0902 or MetaCyc_GHUR_921_MONOMER

5. carbon monoxide dehydrogenase/acetyl-CoA synthase (CODH/ACS) (MNXR18594_i), EC 1.2.7.4, 1.2.99.2, 2.1.1.245, 2.3.1.-, 2.3.1.169
   H(+) + acetyl-CoA(4-) + 5,6,7,8-tetrahydromethanopterin(3-) <-> CoA + 5-methyl-5,6,7,8-tetrahydromethanopterin + carbon monoxide(1+)  (intracellular)
   Genes: Slip_1564

6. pyruvate:ferredoxin 2-oxidoreductase (CoA-acetylating) (MNXR56605_i), EC 1.2.7.-, 1.2.7.1
   H(+) + CO(2) + reduced ferredoxin + acetyl-CoA(4-) <-> CoA + oxidized ferredoxin + pyruvate  (intracellular)
   Genes: Slip_2184 or MetaCyc_GHUR_49_MONOMER or MetaCyc_GHUR_1403_MONOMER or MetaCyc_GHUR_1803_MONOMER or MetaCyc_GHUR_1810_MONOMER

7. ATP:pyruvate,water phosphotransferase (MNXR4414_i), EC 2.7.9.2
   H2O + pyruvate + ATP <-> 2 H(+) + AMP + phosphoenolpyruvate + phosphate  (intracellular)
   Genes: Slip_1701 or MetaCyc_GHUR_1661_MONOMER

8. 2-phospho-D-glycerate hydro-lyase (phosphoenolpyruvate-forming) (MNXR1898_i), EC 4.2.1.11
   H2O + phosphoenolpyruvate <-> 2-phospho-D-glycerate  (intracellular)
   Genes: Slip_1847 or MetaCyc_GHUR_1887_MONOMER

9. 2-Phospho-D-glycerate 2,3-phosphomutase (MNXR4195_i), EC 5.4.2.1, 5.4.2.4
   3-phospho-D-glycerate <-> 2-phospho-D-glycerate  (intracellular)
   Genes: Slip_0290 or Slip_1453 or Slip_1849 or MetaCyc_GHUR_1477_MONOMER or MetaCyc_GHUR_301_MONOMER or MetaCyc_GHUR_1889_MONOMER

10. Acetate:CoA ligase (AMP-forming) (MNXR453_i), EC 6.2.1.1
   diphosphate(3-) + AMP + acetyl-CoA(4-) <-> CoA + acetate + ATP  (intracellular)
   Genes: MetaCyc_GHUR_596_MONOMER

11. ATP:acetate phosphotransferase (MNXR390_i), EC 2.7.2.1, 2.7.2.15
   acetyl phosphate(2-) + ADP <-> acetate + ATP  (intracellular)
   Genes: Slip_0903 or MetaCyc_GHUR_922_MONOMER

12. Coenzyme B:coenzyme M:methanophenazine oxidoreductase (MNXR36055_i), EC 1.8.98.1
   methanophenazine + coenzyme M + Coenzyme B <-> CoM-S-S-CoB(4-) + dihydromethanophenazine  (intracellular)
   Genes: Slip_1198 or Slip_1201 or Slip_1202 or Slip_2073 or Slip_2074 or Slip_2075

13. O-phospho-L-serine phosphohydrolase (MNXR4486_i), EC 3.1.3.2, 3.1.3.26, 3.1.3.3, 3.1.3.8
   H2O + O-phospho-L-serine <-> L-serine + phosphate  (intracellular)

14. 5,10-Methylenetetrahydrofolate:glycine hydroxymethyltransferase (MNXR2619_i), EC 2.1.2.1
   (6R)-5,10-methylenetetrahydrofolate + H2O + glycine <-> L-serine + (6S)-5,6,7,8-tetrahydrofolate  (intracellular)
   Genes: Slip_2293 or MetaCyc_GHUR_2346_MONOMER

15. 5,10-methylenetetrahydromethanopterin:glycine hydroxymethyltransferase (MNXR18595_i), EC 2.1.2.-, 2.1.2.1
   H2O + glycine + 5,10-methylenetetrahydromethanopterin(3-) <-> L-serine + 5,6,7,8-tetrahydromethanopterin(3-)  (intracellular)
   Genes: Slip_2293

16. L-Serine:glyoxylate aminotransferase (MNXR5465_i), EC 2.6.1.45
   L-serine + glyoxylate <-> glycine + 3-hydroxypyruvate  (intracellular)
   Genes: Slip_2293

17. 3-Phosphoserine:2-oxoglutarate aminotransferase (MNXR32268_i), EC 2.6.1.52
   2-oxoglutarate + O-phospho-L-serine <-> 3-phospho-hydroxypyruvate + L-glutamate  (intracellular)

18. 3-Phospho-D-glycerate:NAD+ 2-oxidoreductase (MNXR4184_i), EC 1.1.1.95
   H(+) + NADH(2-) + 3-phospho-hydroxypyruvate <-> 3-phospho-D-glycerate + NAD(+)  (intracellular)
   Genes: Slip_0010 or MetaCyc_GHUR_10_MONOMER

19. Formate:NAD+ oxidoreductase (MNXR2200_i), EC 1.2.1.2
   formate + NAD(+) <-> NADH(2-) + CO(2)  (intracellular)
   Genes: Slip_1032 or Slip_1432 or Slip_1434 or Slip_1532 or MetaCyc_GHUR_1051_MONOMER or MetaCyc_GHUR_1456_MONOMER or MetaCyc_GHUR_1558_MONOMER

20. Formylmethanofuran:(acceptor) oxidoreductase (MNXR56435_i), EC 1.2.99.5
   4 H(+) + methanofuranate(4-) + CO(2) + AH2 <-> N-formylmethanofuran(5-) + H2O + an oxidized electron acceptor  (intracellular)
   Genes: Slip_0379 or MetaCyc_GHUR_391_MONOMER

21. R08060 (MNXR17801_i), EC 1.2.99.5
   N-formylmethanofuran(5-) + H2O <-> methanofuranate(4-) + formate  (intracellular)
   Genes: Slip_0379

22. formate:NADP+ oxidoreductase (MNXR6148_i), EC 1.2.1.2, 1.2.1.43
   formate + NADP(+) <-> CO(2) + NADPH  (intracellular)
   Genes: Slip_1032 or Slip_1432 or Slip_1434 or Slip_1532 or MetaCyc_GHUR_1051_MONOMER or MetaCyc_GHUR_1456_MONOMER or MetaCyc_GHUR_1558_MONOMER

23. (S)-malate:NAD+ oxidoreductase (MNXR3464_i), EC 1.1.1.299, 1.1.1.37, 1.1.1.38
   H(+) + NADH(2-) + oxaloacetate <-> NAD(+) + (S)-malate  (intracellular)

24. Hydrogen:Coenzyme F420 oxidoreductase (MNXR55332_i), EC 1.12.98.1
   H(+) + reduced coenzyme F420 <-> H(+) + coenzyme gamma-F420-2(4-) + H2  (intracellular)
   Genes: MetaCyc_GHUR_2118_MONOMER

Genes: Slip_2310, MetaCyc_GHUR_801_MONOMER, Slip_1847, MetaCyc_GHUR_1887_MONOMER, Slip_0290, Slip_1453, Slip_1849, MetaCyc_GHUR_1477_MONOMER, MetaCyc_GHUR_301_MONOMER, MetaCyc_GHUR_1889_MONOMER, Slip_1114, Slip_1702, Slip_2308, MetaCyc_GHUR_1134_MONOMER, MetaCyc_GHUR_1741_MONOMER, MetaCyc_GHUR_2361_MONOMER, Slip_0010, MetaCyc_GHUR_10_MONOMER, Slip_2293, MetaCyc_GHUR_2346_MONOMER, Slip_0902, MetaCyc_GHUR_921_MONOMER, Slip_0903, MetaCyc_GHUR_922_MONOMER, Slip_1032, Slip_1432, Slip_1434, Slip_1532, MetaCyc_GHUR_1051_MONOMER, MetaCyc_GHUR_1456_MONOMER, MetaCyc_GHUR_1558_MONOMER, Slip_0379, Slip_1564, Slip_1198, Slip_1201, Slip_1202, Slip_2073, Slip_2074, Slip_2075, MetaCyc_GHUR_391_MONOMER, Slip_2184, MetaCyc_GHUR_49_MONOMER, MetaCyc_GHUR_1403_MONOMER, MetaCyc_GHUR_1803_MONOMER, MetaCyc_GHUR_1810_MONOMER, Slip_1701, MetaCyc_GHUR_1661_MONOMER, MetaCyc_GHUR_596_MONOMER, MetaCyc_GHUR_2118_MONOMER